Cardiolipin Biosynthesis CL(14:0/15:0/i-24:0/25:0) (SMP0199658, PW201351)

Organism: Homo sapiens
Category: Metabolic

Description
Cardiolipin (CL) is an important component of the inner mitochondrial membrane where it constitutes about 20% of the total lipid composition. It is essential for the optimal function of numerous enzymes that are involved in mitochondrial energy metabolism (Wikipedia). Cardiolipin biosynthesis occurs mainly in the mitochondria, but there also exists an alternative synthesis route for CDP-diacylglycerol that takes place in the endoplasmic reticulum. This second route may supplement this pathway. All membrane-localized enzymes are coloured dark green in the image. First, dihydroxyacetone phosphate (or glycerone phosphate) from glycolysis is used by the cytosolic enzyme glycerol-3-phosphate dehydrogenase [NAD(+)] to synthesize sn-glycerol 3-phosphate. Second, the mitochondrial outer membrane enzyme glycerol-3-phosphate acyltransferase esterifies an acyl-group to the sn-1 position of sn-glycerol 3-phosphate to form 1-acyl-sn-glycerol 3-phosphate (lysophosphatidic acid or LPA). Third, the enzyme 1-acyl-sn-glycerol-3-phosphate acyltransferase converts LPA into phosphatidic acid (PA or 1,2-diacyl-sn-glycerol 3-phosphate) by esterifying an acyl-group to the sn-2 position of the glycerol backbone. PA is then transferred to the inner mitochondrial membrane to continue cardiolipin synthesis. Fourth, magnesium-dependent phosphatidate cytidylyltransferase catalyzes the conversion of PA into CDP-diacylglycerol. Fifth, CDP-diacylglycerol--glycerol-3-phosphate 3-phosphatidyltransferase synthesizes phosphatidylglycerophosphate (PGP). Sixth, phosphatidylglycerophosphatase and protein-tyrosine phosphatase dephosphorylates PGP to form phosphatidylglycerol (PG). Last, cardiolipin synthase catalyzes the synthesis of cardiolipin by transferring a phosphatidyl group from a second CDP-diacylglycerol to PG. It requires a divalent metal cation cofactor.

References
PMID 16678169, PMID 21173190, PMID 22409430, PMID 18238778, PMID 16460752, PMID 24549054, PMID 7772607, PMID 14702039, PMID 17974005